UMP biosynthesis III in an organism or community that the file does not name
Subsystem of L_lactis_310 (DriesClose/Validation-PaRMMoSaHN), a genome-scale metabolic model of an organism or community that the file does not name. It holds 8 reactions and 6 genes.

1. hydrogen-carbonate:L-glutamine amido-ligase (ADP-forming, carbamate-phosphorylating) (rxn00414_c0), EC 6.3.5.5, 2.7.2.9
   H2O + 2 ATP + L-Glutamine + H2CO3 => Phosphate + 2 H+ + 2 ADP + L-Glutamate + Carbamoylphosphate  (cytosol)
   Genes: MAHDIM_07725 and MAHDIM_09030

2. Carbamoyl-phosphate:L-aspartate carbamoyltransferase (rxn01018_c0), EC 2.1.3.2
   Carbamoylphosphate + L-Aspartate <=> Phosphate + H+ + N-Carbamoyl-L-aspartate  (cytosol)

3. (S)-Dihydroorotate amidohydrolase (rxn01465_c0), EC 3.5.2.3
   H2O + S-Dihydroorotate <=> H+ + N-Carbamoyl-L-aspartate  (cytosol)
   Genes: MAHDIM_06145

4. (S)-dihydroorotate:NAD+ oxidoreductase (rxn01361_c0), EC 1.3.1.14
   NAD + S-Dihydroorotate => H+ + NADH + Orotate  (cytosol)
   Genes: MAHDIM_07655

5. Orotidine-5'-phosphate:diphosphate phospho-alpha-D-ribosyl-transferase (rxn01362_c0), EC 2.4.2.10
   PRPP + Orotate => PPi + H+ + Orotidylic acid  (cytosol)
   Genes: MAHDIM_06140

6. orotidine-5'-phosphate carboxy-lyase (UMP-forming) (rxn00710_c0), EC 4.1.1.23
   H+ + Orotidylic acid => CO2 + UMP  (cytosol)
   Genes: MAHDIM_07645

7. rxn07456 (rxn07456_c0), EC 6.3.5.5, 2.7.2.9
   2 ATP + NH3 + H2CO3 => Phosphate + 2 H+ + 2 ADP + Carbamoylphosphate  (cytosol)
   Genes: MAHDIM_07725 and MAHDIM_09030

8. 5-fluorouridine monophosphate:diphosphate phospho-alpha-D-ribosyl-transferase (rxn11759_c0), EC 2.4.2.10
   PRPP + 5-FU => PPi + 5-Fluorouridine monophosphate  (cytosol)
   Genes: MAHDIM_06140

Genes: MAHDIM_07725, MAHDIM_09030, MAHDIM_07645, MAHDIM_07655, MAHDIM_06140, MAHDIM_06145